One subsystem of Shewanella_baltica_A7_bc53_testmultiplegenomes (TheMEMOLab/SalmonMicrobialGenomeAtlas_SMGA), a genome-scale metabolic model of Shewanella baltica: 36 reactions and 32 genes.

1. (R)-2,3-Dihydroxy-3-methylpentanoate:NADP+ oxidoreductase
   (R)-2,3-Dihydroxy-3-methylpentanoate + NADP+ ⇌ (R)-3-Hydroxy-3-methyl-2-oxopentanoate + H+ + NADPH  (cytosol)
   Genes: Shewanella_baltica_A7_bc53__testmultiplegenomes.RAST.CDS.4482

2. (S)-2-methylbutanoyl-coa[c]:acceptor 2,3-oxidoreductase
   2-methylbutanoyl-CoA(4-) + FAD ⇌ 2-methylcrotonoyl-CoA(4-) + FADH2  (cytosol)
   Genes: Shewanella_baltica_A7_bc53__testmultiplegenomes.RAST.CDS.3217

3. 3-hydroxyisobutyryl-CoA hydrolase, EC 3.1.2.4
   (S)-3-Hydroxyisobutyryl-CoA + H2O → 3-hydroxy-2-methylpropanoate + CoA + H+  (cytosol)
   Genes: Shewanella_baltica_A7_bc53__testmultiplegenomes.RAST.CDS.3215

4. 3 hydroxyisobutyrate dehydrogenase
   3-hydroxy-2-methylpropanoate + NAD+ → 2-methyl-3-oxopropanoate + H+ + NADH  (cytosol)
   Genes: (Shewanella_baltica_A7_bc53__testmultiplegenomes.RAST.CDS.23 or Shewanella_baltica_A7_bc53__testmultiplegenomes.RAST.CDS.1764) or Shewanella_baltica_A7_bc53__testmultiplegenomes.RAST.CDS.3214

5. methylmalonate-semialdehyde dehydrogenase, EC 1.2.1.27
   2-methyl-3-oxopropanoate + CoA + NAD+ → CO2 + NADH + Propanoyl-CoA  (cytosol)
   Genes: Shewanella_baltica_A7_bc53__testmultiplegenomes.RAST.CDS.3218

6. 3-Methylbutanoyl-CoA:(acceptor) 2,3-oxidoreductase
   FAD + Isovaleryl-CoA ⇌ 3-methylbut-2-enoyl-CoA(4-) + FADH2  (cytosol)
   Genes: Shewanella_baltica_A7_bc53__testmultiplegenomes.RAST.CDS.1688

7. Methylcrotonyl-CoA carboxylase
   3-methylbut-2-enoyl-CoA(4-) + ATP + Bicarbonate ⇌ trans-3-methylglutaconyl-CoA(5-) + ADP + H+ + phosphate  (cytosol)
   Genes: Shewanella_baltica_A7_bc53__testmultiplegenomes.RAST.CDS.1685 or Shewanella_baltica_A7_bc53__testmultiplegenomes.RAST.CDS.1687

8. (S)-3-Hydroxy-3-methylglutaryl-CoA hydro-lyase
   Hydroxymethylglutaryl-CoA ⇌ trans-3-methylglutaconyl-CoA(5-) + H2O  (cytosol)
   Genes: Shewanella_baltica_A7_bc53__testmultiplegenomes.RAST.CDS.1686

9. dihydroxy-acid dehydratase (2,3-dihydroxy-3-methylbutanoate), EC 4.2.1.9
   (R)-2,3-Dihydroxy-3-methylbutanoate → 3-methyl-2-oxobutanoate + H2O  (cytosol)
   Genes: Shewanella_baltica_A7_bc53__testmultiplegenomes.RAST.CDS.4477 or Shewanella_baltica_A7_bc53__testmultiplegenomes.RAST.CDS.4478 or Shewanella_baltica_A7_bc53__testmultiplegenomes.RAST.CDS.4479

10. Branched-chain alpha-keto acid dehydrogenase, E1 component, beta subunit (EC 1.2.4.4)
   3-methyl-2-oxobutanoate + H+ + Thiamine diphosphate → 2-Methyl-1-hydroxypropyl-TPP + CO2  (cytosol)
   Genes: Shewanella_baltica_A7_bc53__testmultiplegenomes.RAST.CDS.2602 and Shewanella_baltica_A7_bc53__testmultiplegenomes.RAST.CDS.2603

11. LPAMMPT
   2-Methyl-1-hydroxypropyl-TPP + lipoamide ⇌ S-(2-Methylpropanoyl)-dihydrolipoamide + Thiamine diphosphate  (cytosol)
   Genes: Shewanella_baltica_A7_bc53__testmultiplegenomes.RAST.CDS.2603 and Shewanella_baltica_A7_bc53__testmultiplegenomes.RAST.CDS.2602

12. 2-methylpropanoyl-coa[c]:enzyme N6-(dihydrolipoyl)lysine
   dihydrolipoamide + isobutyryl-CoA(4-) ⇌ S-(2-Methylpropanoyl)-dihydrolipoamide + CoA  (cytosol)
   Genes: Shewanella_baltica_A7_bc53__testmultiplegenomes.RAST.CDS.2601

13. 3 methyl 2 oxopentanoate decarboxylase
   3-methyl-2-oxopentanoate + H+ + Thiamine diphosphate → 2-Methyl-1-hydroxybutyl-TPP + CO2  (cytosol)
   Genes: Shewanella_baltica_A7_bc53__testmultiplegenomes.RAST.CDS.2603 and Shewanella_baltica_A7_bc53__testmultiplegenomes.RAST.CDS.2602

14. 4-methyl-2-oxopentanoate decarboxylase
   4-methyl-2-oxopentanoate + H+ + Thiamine diphosphate → 3-Methyl-1-hydroxybutyl-TPP + CO2  (cytosol)
   Genes: Shewanella_baltica_A7_bc53__testmultiplegenomes.RAST.CDS.2603 and Shewanella_baltica_A7_bc53__testmultiplegenomes.RAST.CDS.2602

15. (S)-2-Aceto-2-hydroxybutanoate pyruvate-lyase (carboxylating)
   2-Oxobutanoate + Hydroxy ethyl Thiamin diphosphate ⇌ (S)-2-Aceto-2-hydroxybutanoate + Thiamine diphosphate  (cytosol)
   Genes: (Shewanella_baltica_A7_bc53__testmultiplegenomes.RAST.CDS.2238 or Shewanella_baltica_A7_bc53__testmultiplegenomes.RAST.CDS.4480) and (Shewanella_baltica_A7_bc53__testmultiplegenomes.RAST.CDS.2239 or Shewanella_baltica_A7_bc53__testmultiplegenomes.RAST.CDS.4481)

16. pyruvatethiamin diphosphate acetaldehydetransferase
   H+ + Pyruvate + Thiamine diphosphate → CO2 + Hydroxy ethyl Thiamin diphosphate  (cytosol)
   Genes: ((Shewanella_baltica_A7_bc53__testmultiplegenomes.RAST.CDS.2239 or Shewanella_baltica_A7_bc53__testmultiplegenomes.RAST.CDS.4481) and (Shewanella_baltica_A7_bc53__testmultiplegenomes.RAST.CDS.2238 or Shewanella_baltica_A7_bc53__testmultiplegenomes.RAST.CDS.4480)) or Shewanella_baltica_A7_bc53__testmultiplegenomes.RAST.CDS.4399

17. Lipoamide synthase
   S-Acetyldihydrolipoamide + Thiamine diphosphate → Hydroxy ethyl Thiamin diphosphate + lipoamide  (cytosol)
   Genes: Shewanella_baltica_A7_bc53__testmultiplegenomes.RAST.CDS.4399

18. 3-methyl-2-oxobutanoate synthase
   3-Carboxy-3-hydroxy-4-methylpentanoate + CoA + H+ ⇌ 3-methyl-2-oxobutanoate + Acetyl-CoA + H2O  (cytosol)
   Genes: Shewanella_baltica_A7_bc53__testmultiplegenomes.RAST.CDS.432

19. Valine dehydrogenase (NAD+)
   H2O + NAD+ + L-valine ⇌ 3-methyl-2-oxobutanoate + H+ + NADH + Ammonium  (cytosol)
   Genes: Shewanella_baltica_A7_bc53__testmultiplegenomes.RAST.CDS.2115

20. Valine Transaminase, EC 2.6.1.42, 2.6.1.6
   2-Oxoglutarate + L-valine ⇌ 3-methyl-2-oxobutanoate + L-glutamate  (cytosol)
   Genes: Shewanella_baltica_A7_bc53__testmultiplegenomes.RAST.CDS.4505

21. Isoleucine Transaminase, EC 2.6.1.42
   2-Oxoglutarate + L-isoleucine ⇌ 3-methyl-2-oxopentanoate + L-glutamate  (cytosol)
   Genes: Shewanella_baltica_A7_bc53__testmultiplegenomes.RAST.CDS.4505

22. Leucine Transaminase, EC 2.6.1.42, 2.6.1.6, 2.6.1.67
   2-Oxoglutarate + L-leucine ⇌ 4-methyl-2-oxopentanoate + L-glutamate  (cytosol)
   Genes: Shewanella_baltica_A7_bc53__testmultiplegenomes.RAST.CDS.4505

23. Dihydroxy-acid dehydratase (2,3-dihydroxy-3-methylpentanoate), EC 4.2.1.9
   (R)-2,3-Dihydroxy-3-methylpentanoate → 3-methyl-2-oxopentanoate + H2O  (cytosol)
   Genes: Shewanella_baltica_A7_bc53__testmultiplegenomes.RAST.CDS.4477 or Shewanella_baltica_A7_bc53__testmultiplegenomes.RAST.CDS.4478 or Shewanella_baltica_A7_bc53__testmultiplegenomes.RAST.CDS.4479

24. 2-Methylpropanoyl-coa[c]:(acceptor) 2,3-oxidoreductase
   FAD + isobutyryl-CoA(4-) ⇌ 2-Methylprop-2-enoyl-CoA + FADH2  (cytosol)
   Genes: Shewanella_baltica_A7_bc53__testmultiplegenomes.RAST.CDS.3217

25. (2R,3S)-3-methylmalate:NAD+ oxidoreductase
   D-erythro-3-Methylmalate + NAD+ → 2-Oxobutanoate + CO2 + NADH  (cytosol)
   Genes: Shewanella_baltica_A7_bc53__testmultiplegenomes.RAST.CDS.433

26. 3-isopropylmalate dehydrogenase (EC 1.1.1.85)
   3-Carboxy-2-hydroxy-4-methylpentanoate + NAD+ ⇌ 3-Carboxy-4-methyl-2-oxopentanoate + H+ + NADH  (cytosol)
   Genes: Shewanella_baltica_A7_bc53__testmultiplegenomes.RAST.CDS.433

27. 2-Oxo-4-methyl-3-carboxypentanoate decarboxylation, EC 1.1.1.85
   3-Carboxy-4-methyl-2-oxopentanoate + H+ → 4-methyl-2-oxopentanoate + CO2  (cytosol)

28. 3-isopropylmalate dehydratase, EC 4.2.1.33
   3-Carboxy-2-hydroxy-4-methylpentanoate ⇌ 2-Isopropylmaleate + H2O  (cytosol)
   Genes: Shewanella_baltica_A7_bc53__testmultiplegenomes.RAST.CDS.435 or (Shewanella_baltica_A7_bc53__testmultiplegenomes.RAST.CDS.435 and Shewanella_baltica_A7_bc53__testmultiplegenomes.RAST.CDS.434) or Shewanella_baltica_A7_bc53__testmultiplegenomes.RAST.CDS.434

29. 2-isopropylmalate hydratase, EC 4.2.1.33
   2-Isopropylmaleate + H2O ⇌ 3-Carboxy-3-hydroxy-4-methylpentanoate  (cytosol)
   Genes: Shewanella_baltica_A7_bc53__testmultiplegenomes.RAST.CDS.435 or (Shewanella_baltica_A7_bc53__testmultiplegenomes.RAST.CDS.435 and Shewanella_baltica_A7_bc53__testmultiplegenomes.RAST.CDS.434) or Shewanella_baltica_A7_bc53__testmultiplegenomes.RAST.CDS.434

30. ketol-acid reductoisomerase (2,3-dihydroxy-3-methylbutanoate), EC 1.1.1.383, 1.1.1.86
   (R)-2,3-Dihydroxy-3-methylbutanoate + NADP+ ⇌ (S)-2-Acetolactate + H+ + NADPH  (cytosol)
   Genes: Shewanella_baltica_A7_bc53__testmultiplegenomes.RAST.CDS.4482

31. ketol-acid reductoisomerase (2,3-dihydroxy-3-methylbutanoate)
   (R)-2,3-Dihydroxy-3-methylbutanoate + NADP+ ⇌ 2-Oxo-3-hydroxyisovalerate + H+ + NADPH  (cytosol)
   Genes: Shewanella_baltica_A7_bc53__testmultiplegenomes.RAST.CDS.4482

32. L-leucine:NAD+ oxidoreductase(deaminating) irreversible
   H2O + L-leucine + NAD+ → 4-methyl-2-oxopentanoate + H+ + NADH + Ammonium  (cytosol)
   Genes: Shewanella_baltica_A7_bc53__testmultiplegenomes.RAST.CDS.2115

33. ile-L[c]:nad[c]+ oxidoreductase(deaminating) irreversible
   H2O + L-isoleucine + NAD+ → 3-methyl-2-oxopentanoate + H+ + NADH + Ammonium  (cytosol)
   Genes: Shewanella_baltica_A7_bc53__testmultiplegenomes.RAST.CDS.2115

34. 2-Methylacetyl-CoA thiolase, EC 2.3.1.16, 2.3.1.9
   2-methylacetoacetyl-CoA(4-) + CoA → Acetyl-CoA + Propanoyl-CoA  (cytosol)
   Genes: Shewanella_baltica_A7_bc53__testmultiplegenomes.RAST.CDS.22 or Shewanella_baltica_A7_bc53__testmultiplegenomes.RAST.CDS.1763

35. methylmalonate-semialdehyde dehydrogenase (malonic semialdehyde), EC 1.2.1, 1.2.1.18, 1.2.1.27
   CoA + 3-oxopropanoate + NAD+ → Acetyl-CoA + CO2 + NADH  (cytosol)
   Genes: Shewanella_baltica_A7_bc53__testmultiplegenomes.RAST.CDS.3218

36. 3-oxoacid CoA-transferase (Succinyl-CoA: acetoacetate), EC 2.8.3.5
   Acetoacetate + Succinyl-CoA → Acetoacetyl-CoA + Succinate  (cytosol)
   Genes: Shewanella_baltica_A7_bc53__testmultiplegenomes.RAST.CDS.1682 or Shewanella_baltica_A7_bc53__testmultiplegenomes.RAST.CDS.1683

Subsystem: Valine, leucine, and isoleucine metabolism